ModelinRefCondition_sucsal_c (bgoli/cbmpy-dev): Glutamate metabolism
Organism: an organism or community that the file does not name
6 reactions.
The model file names no subsystems; reactions are grouped by the subsystem or pathway that their identifiers have in BiGG, VMH, KEGG or MetaCyc, so a group may be only a fragment of its pathway.

1. Glutamate Decarboxylase, EC 4.1.1.15
   H+ + L-Glutamate -> CO2 + 4-Aminobutanoate  (cytosol)

2. glutamate dehydrogenase (NADP), EC 1.4.1.13, 1.4.1.3, 1.4.1.4
   H2O + NADP+ + L-Glutamate <-> H+ + NADPH + 2-Oxoglutarate + Ammonium  (cytosol)

3. glutamate synthase (NADH2), EC 1.4.1.14
   H+ + NADH + 2-Oxoglutarate + L-Glutamine -> NAD+ + 2 L-Glutamate  (cytosol)

4. glutamine synthetase, EC 6.3.1.2
   ATP + L-Glutamate + Ammonium -> ADP + H+ + Phosphate + L-Glutamine  (cytosol)

5. glutaminase, EC 1.4.1.13, 1.4.7.1, 3.5.1.2
   H2O + L-Glutamine -> L-Glutamate + Ammonium  (cytosol)

6. glutamyl-tRNA(Gln) amidotransferase, EC 6.3.5.7
   ATP + H2O + L-Glutamine + L-Glutamyl-tRNA(Gln) -> ADP + H+ + Phosphate + L-Glutamate + L-Glutaminyl-tRNA(Gln)  (cytosol)